L-methionine biosynthesis I in Escherichia albertii
Subsystem of Escherichia_albertii_Metacyc (JunGeng/Microbiota-D3), a genome-scale metabolic model of Escherichia albertii. It holds 5 reactions and 6 genes.

- L-homoserine + succinyl-CoA → CoA + O-succinyl-L-homoserine in the system. homoserine O-succinyltransferase (EC 2.3.1.46), encoded by WP_059228354.1.
- L-cysteine + O-succinyl-L-homoserine ⇌ L-cystathionine + H+ + succinate in the system. cystathionine gamma-synthase;cystathionine gamma-lyase;O-succinylhomoserine(thiol)-lyase (EC 2.5.1.48), encoded by WP_059239577.1.
- 5-METHYL-THF-GLU-N + L-homocysteine → L-methionine + H4PteGlun in the system. cob(I)alamin-dependent methionine synthase (EC 2.1.1.13), encoded by WP_113623008.1.
- 5-methyltetrahydropteroyl tri-L-glutamate + L-homocysteine ⇌ tetrahydropteroyl tri-L-glutamate + L-methionine in the system. cobalamin-independent homocysteine transmethylase;cobalamin-independent methionine synthase;5-methyltetrahydropteroyltriglutamate:homocysteine S-methyltransferase;homocysteine methyltransferase (EC 2.1.1.14), encoded by WP_000153935.1.
- 2-iminopropanoate + H2O → ammonium + pyruvate in the system. 2-iminopropanoate deaminase (EC 3.5.99.10), encoded by PS053_RS17425 or PS053_RS11045.

Genes: WP_059228354.1, WP_113623008.1, WP_000153935.1, PS053_RS17425, PS053_RS11045, WP_059239577.1